One subsystem of Kluyvera_ascorbata_ATCC_33433 (opencobra/cobratoolbox), a genome-scale metabolic model of Kluyvera ascorbata ATCC 33433: 13 reactions and 13 genes.

1. adenylsuccinate lyase, EC 4.3.2.2
   N6-(1,2-Dicarboxyethyl)-AMP <-> AMP + Fumarate  (cytosol)
   Genes: g.241367.CDS.3548 or g.241367.CDS.3548

2. adenylosuccinate lyase, EC 4.3.2.2
   (S)-2-[5-Amino-1-(5-phospho-D-ribosyl)imidazole-4-carboxamido]succinate <-> 5-Amino-1-(5-Phospho-D-ribosyl)imidazole-4-carboxamide + Fumarate  (cytosol)
   Genes: g.241367.CDS.3548 or g.241367.CDS.3548

3. Phosphoribosylaminoimidazolecarboxamide Formyltransferase, EC 2.1.2.3
   10-Formyltetrahydrofolate + 5-Amino-1-(5-Phospho-D-ribosyl)imidazole-4-carboxamide <-> 5-Formamido-1-(5-phospho-D-ribosyl)imidazole-4-carboxamide + 5,6,7,8-Tetrahydrofolate  (cytosol)
   Genes: g.241367.CDS.3077 and g.241367.CDS.3077

4. IMP Cyclohydrolase, EC 2.1.2.3, 3.5.4.10
   H2O + IMP <-> 5-Formamido-1-(5-phospho-D-ribosyl)imidazole-4-carboxamide  (cytosol)
   Genes: g.241367.CDS.3077 and g.241367.CDS.3077

5. Glutamine Phosphoribosyldiphosphate Amidotransferase, EC 2.4.2.14
   L-glutamine + H2O + 5-Phospho-alpha-D-ribose 1-diphosphate -> L-glutamate(1-) + Diphosphate + 5-Phospho-beta-D-ribosylamine  (cytosol)
   Genes: g.241367.CDS.1218 or g.241367.CDS.1655

6. phosphoribosylglycinamide synthetase
   ATP + Glycine + 5-Phospho-beta-D-ribosylamine -> ADP + N1-(5-Phospho-D-ribosyl)glycinamide + H+ + phosphate  (cytosol)
   Genes: g.241367.CDS.3955

7. phosphoribosylglycinamide formyltransferase, irreversible
   10-Formyltetrahydrofolate + N1-(5-Phospho-D-ribosyl)glycinamide -> N2-Formyl-N1-(5-phospho-D-ribosyl)glycinamide + H+ + 5,6,7,8-Tetrahydrofolate  (cytosol)
   Genes: g.241367.CDS.993 or g.241367.CDS.993

8. Phosphoribosylformylglycinamidine Synthase, EC 6.3.5.3
   ATP + N2-Formyl-N1-(5-phospho-D-ribosyl)glycinamide + L-glutamine + H2O -> ADP + 2-(Formamido)-N1-(5-phospho-D-ribosyl)acetamidine + L-glutamate(1-) + H+ + phosphate  (cytosol)
   Genes: g.241367.CDS.557 and unknown gene and g.241367.CDS.557

9. phosphoribosylaminoimidazole synthase, EC 6.3.3.1
   ATP + 2-(Formamido)-N1-(5-phospho-D-ribosyl)acetamidine -> ADP + 5-amino-1-(5-phospho-D-ribosyl)imidazole + 2 H+ + phosphate  (cytosol)
   Genes: g.241367.CDS.38 or g.241367.CDS.38

10. Phosphoribosylaminoimidazole carboxylase
   5-amino-1-(5-phospho-D-ribosyl)imidazole + ATP + Bicarbonate -> 5-amino-1-(5-phospho-D-ribosyl)imidazole-4-carboxylate + ADP + H+ + phosphate  (cytosol)
   Genes: g.241367.CDS.426 and g.241367.CDS.273

11. phosphoribosylaminoimidazolesuccinocarboxamide synthase, EC 6.3.2.6
   5-amino-1-(5-phospho-D-ribosyl)imidazole-4-carboxylate + L-aspartate(1-) + ATP -> (S)-2-[5-Amino-1-(5-phospho-D-ribosyl)imidazole-4-carboxamido]succinate + ADP + H+ + phosphate  (cytosol)
   Genes: g.241367.CDS.179 or g.241367.CDS.38

12. GAR transformylase-T, EC 2.1.2, 2.1.2.-
   ATP + Formate + N1-(5-Phospho-D-ribosyl)glycinamide -> ADP + N2-Formyl-N1-(5-phospho-D-ribosyl)glycinamide + H+ + phosphate  (cytosol)
   Genes: g.241367.CDS.31

13. Insosine Kinase, EC 2.7.1.73
   ATP + Inosine -> ADP + H+ + IMP  (cytosol)
   Genes: g.241367.CDS.357

Subsystem: Purine synthesis